One subsystem of output_orthofinder_from_ec042 (PaulineGHG/aucomana), a genome-scale metabolic model of an organism or community that the file does not name: 3 reactions and 6 genes.

1. putative acyl-CoA synthetase
   stearate + coenzyme A + ATP → stearoyl-CoA + AMP + diphosphate  (cytosol)
   Genes: (c2209) or (c3109)

2. 3-oxo-stearoyl-[acyl-carrier protein] synthase
   a palmitoyl-[acp] + a malonyl-[acp] + H+ → a 3-oxooctadecanoyl-[acp] + CO2 + a soluble [acyl-carrier protein]  (cytosol)
   Genes: (c2869) or (c1360) or (c1365)

3. trans-octadec-2-enoyl-[acyl-carrier-protein] reductase
   a (2E)-octadec-2-enoyl-[acp] + NADH + H+ → a stearoyl-[acp] + NAD+  (cytosol)
   Genes: c1759

Genes: c2209, c3109, c2869, c1360, c1365, c1759

Subsystem: stearate biosynthesis II (bacteria and plants)